One subsystem of 1017.4 (emmamglass/Bacterial_Pathogens_GENRE_Database), a genome-scale metabolic model of Capnocytophaga gingivalis: 13 reactions and 16 genes.
The model file names no subsystems; reactions are grouped by the subsystem or pathway that their identifiers have in BiGG, VMH, KEGG or MetaCyc, so a group may be only a fragment of its pathway.
Gene identifiers with a prefix, such as cgh:CGC50_09635, appear to be sequence matches in KEGG and can belong to other species.

1. 2-Dehydro-3-deoxy-D-octonate-8-phosphate, EC 2.5.1.55, 4.1.2.16
   Phosphoenolpyruvate + D-Arabinose5-phosphate + H2O -> 3-Deoxy-D-manno-octulosonate8-phosphate + Phosphate  (cytosol)
   Genes: cgh:CGC50_09635

2. 3-Deoxy-Manno-Octulosonate-8-Phosphatase, EC 3.1.3.45
   H2O + 3-Deoxy-D-manno-octulosonate8-phosphate -> KDO + Phosphate  (cytosol)
   Genes: cgh:CGC50_03845

3. CTP:3-deoxy-D-manno-octulosonate cytidylyltransferase, EC 2.7.7.38
   CTP + KDO -> CMP-KDO + PPi + H+  (cytosol)
   Genes: cgh:CGC50_10730

4. Cmp-3-Deoxy-D-Manno-Oct-2-Ulosonate:(Kdo)-Lipid Iva 3-Deoxy-D-Manno-Oct-2-Ulosonate Transferase, EC 2.4.99.13
   CMP-KDO + KDO-lipid IV(A) <-> kdo2-lipid iva + CMP + H+  (cytosol)
   Genes: hor:Hore_18890 or cgh:CGC50_03165

5. LAUROYLACYLTRAN-RXN, EC 2.3.1.-, 2.3.1.241
   kdo2-lipid iva + Dodecanoyl-ACP <-> Lauroyl-KDO2-lipid IV(A) + ACP  (cytosol)
   Genes: geo:Geob_1904 or cgh:CGC50_11740

6. Endotoxin Synthesis (myristoyl transferase), EC 2.3.1.-
   kdo2-lipid a + ACP <-> Lauroyl-KDO2-lipid IV(A) + Myristoyl-ACP  (cytosol)
   Genes: btrh:F543_17070

7. (R)-3-Hydroxytetradecanoly-[Acyl-Carrier-Protein]:Udp-N-Acetyl-Glucosamine 3-O-(3-Hydroxytetradecanoyl)Transferase, EC 2.3.1.129
   UDP-N-acetylglucosamine + H+ + HMA <-> UDP-3-O-(beta-hydroxymyristoyl)-N-acetylglucosamine + ACP  (cytosol)
   Genes: cgh:CGC50_03065

8. LpxC deacetylase, EC 3.5.1.108
   H2O + UDP-3-O-(beta-hydroxymyristoyl)-N-acetylglucosamine <-> UDP-3-O-(beta-hydroxymyristoyl)-D-glucosamine + Acetate  (cytosol)
   Genes: cgh:CGC50_03060

9. (3R)-3-Hydroxymyristoyl-[Acyl-Carrier Protein]:Udp-3-O-[(3R)-3-Hydroxymyristoyl]-Alpha-D-Glucosamine N-Acetyltransferase, EC 2.3.1.191
   UDP-2,3-bis(3-hydroxytetradecanoyl)glucosamine + ACP <-> UDP-3-O-(beta-hydroxymyristoyl)-D-glucosamine + HMA  (cytosol)
   Genes: cgh:CGC50_03050 or cgh:CGC50_13470

10. Cmp-3-Deoxy-D-Manno-Oct-2-Ulosonate:Lipid Iva 3-Deoxy-D-Manno-Oct-2-Ulosonate Transferase, EC 2.4.99.12
   Lipid IV(A) + CMP-KDO <-> KDO-lipid IV(A) + CMP + H+  (cytosol)
   Genes: hor:Hore_18890 or cgh:CGC50_03165

11. Udp-2,3-Diacylglucosamine Pyrophosphatase, EC 3.6.1.54
   UDP-2,3-bis(3-hydroxytetradecanoyl)glucosamine + H2O -> Lipid X + 2 H+ + UMP  (cytosol)
   Genes: cgh:CGC50_05595

12. Udp-2,3-Bis(3-Hydroxytetradecanoyl)Glucosamine:2,3-Bis-(3-Hydroxytetradecanoyl)-Alpha-D-Glucosaminyl-1-Phosphate 2,3-Bis(3-Hydroxytetradecanoyl)-Glucosaminyltransferase, EC 2.4.1.182
   UDP-2,3-bis(3-hydroxytetradecanoyl)glucosamine + Lipid X <-> Lipid A disaccharide + UDP  (cytosol)
   Genes: bacc:BRDCF_p905 or cgh:CGC50_03910

13. Lipid-A 4'-Kinase, EC 2.7.1.130
   ATP + Lipid A disaccharide <-> ADP + H+ + Lipid IV(A)  (cytosol)
   Genes: cgh:CGC50_10290

Genes: cgh:CGC50_09635, cgh:CGC50_03845, hor:Hore_18890, cgh:CGC50_03165, cgh:CGC50_03065, geo:Geob_1904, cgh:CGC50_11740, cgh:CGC50_10730, cgh:CGC50_05595, bacc:BRDCF_p905, cgh:CGC50_03910, cgh:CGC50_03060, cgh:CGC50_03050, cgh:CGC50_13470, btrh:F543_17070, cgh:CGC50_10290

Subsystem: Lipopolysaccharide biosynthesis